# Cardiolipin Biosynthesis CL(a-13:0/i-24:0/i-24:0/i-24:0) (SMP0049122, PW050030)

Organism: Homo sapiens
Category: Disease

## Description
Cardiolipin (CL) is an important component of the inner mitochondrial membrane where it constitutes about 20% of the total lipid composition. It is essential for the optimal function of numerous enzymes that are involved in mitochondrial energy metabolism. (Wikipedia) Cardiolipin biosynthesis occurs mainly in the mitochondria, but there also exists an alternative synthesis route for CDP-diacylglycerol that takes place in the endoplasmic reticulum. This second route may supplement this pathway. All membrane-localized enzymes are coloured dark green in the image. First, dihydroxyacetone phosphate (or glycerone phosphate) from glycolysis is used by the cytosolic enzyme glycerol-3-phosphate dehydrogenase [NAD(+)] to synthesize sn-glycerol 3-phosphate. Second, the mitochondrial outer membrane enzyme glycerol-3-phosphate acyltransferase esterifies an acyl-group to the sn-1 position of sn-glycerol 3-phosphate to form 1-acyl-sn-glycerol 3-phosphate (lysophosphatidic acid or LPA). Third, the enzyme 1-acyl-sn-glycerol-3-phosphate acyltransferase converts LPA into phosphatidic acid (PA or 1,2-diacyl-sn-glycerol 3-phosphate) by esterifying an acyl-group to the sn-2 position of the glycerol backbone. PA is then transferred to the inner mitochondrial membrane to continue cardiolipin synthesis. Fourth, magnesium-dependent phosphatidate cytidylyltransferase catalyzes the conversion of PA into CDP-diacylglycerol. Fifth, CDP-diacylglycerol--glycerol-3-phosphate 3-phosphatidyltransferase synthesizes phosphatidylglycerophosphate (PGP). Sixth, phosphatidylglycerophosphatase and protein-tyrosine phosphatase dephosphorylates PGP to form phosphatidylglycerol (PG). Last, cardiolipin synthase catalyzes the synthesis of cardiolipin by transferring a phosphatidyl group from a second CDP-diacylglycerol to PG. It requires a divalent metal cation cofactor. Newly synthesized cardiolipins undergo remodeling, a process carried out by the enzyme tafazzin. A mutated tafazzin gene disrupts this post-synthetic remodeling and causes Barth syndrome (BTHS), an X-linked human disease (PMID: 16973164). BTHS patients seem to lack acyl specificity and consequently, many potential cardiolipin species can exist (PMID: 16226238).

## Reactions and transport
1. NADH + Dihydroxyacetone phosphate + Hydrogen Ion => NAD + Glycerol 3-phosphate; catalyst: Glycerol-3-phosphate dehydrogenase [NAD(+)], cytoplasmic (GPD1)
2. Anteisotridecanoyl-CoA + Glycerol 3-phosphate => Coenzyme A + LPA(a-13:0/0:0); catalyst: Glycerol-3-phosphate acyltransferase 1, mitochondrial (GPAM)
3. Isotetracosanoyl-CoA + LPA(a-13:0/0:0) => Coenzyme A + PA(a-13:0/i-24:0); catalyst: 1-acyl-sn-glycerol-3-phosphate acyltransferase epsilon (AGPAT5)
4. PA(a-13:0/i-24:0) + Cytidine triphosphate => CDP-DG(a-13:0/i-24:0) + Pyrophosphate; catalyst: Phosphatidate cytidylyltransferase 2 (CDS2); EC 2.7.7.41
5. CDP-DG(a-13:0/i-24:0) + Glycerol 3-phosphate => Cytidine monophosphate + PGP(a-13:0/i-24:0); catalyst: CDP-diacylglycerol--glycerol-3-phosphate 3-phosphatidyltransferase, mitochondrial (PGS1); EC 2.7.8.5
6. Water + PGP(a-13:0/i-24:0) => PG(a-13:0/i-24:0) + Phosphate; catalyst: Phosphatidylglycerophosphatase and protein-tyrosine phosphatase 1 (PTPMT1)
7. CDP-DG(i-24:0/i-24:0) + PG(a-13:0/i-24:0) => Cytidine monophosphate + CL(a-13:0/i-24:0/i-24:0/i-24:0); catalyst: Cardiolipin synthase (CRLS1)

## Linked pathways
Glycolysis via Dihydroxyacetone phosphate

## Proteins
Phosphatidate cytidylyltransferase 2 (CDS2, O95674); Cardiolipin synthase (CRLS1, Q9UJA2); CDP-diacylglycerol--glycerol-3-phosphate 3-phosphatidyltransferase, mitochondrial (PGS1, Q32NB8); Glycerol-3-phosphate acyltransferase 1, mitochondrial (GPAM, Q9HCL2); Glycerol-3-phosphate dehydrogenase [NAD(+)], cytoplasmic (GPD1, P21695); Phosphatidylglycerophosphatase and protein-tyrosine phosphatase 1 (PTPMT1, Q8WUK0); 1-acyl-sn-glycerol-3-phosphate acyltransferase epsilon (AGPAT5, Q9NUQ2)

## Metabolites
Anteisotridecanoyl-CoA; CDP-DG(a-13:0/i-24:0); CDP-DG(i-24:0/i-24:0); CL(a-13:0/i-24:0/i-24:0/i-24:0); Coenzyme A; Cytidine monophosphate; Cytidine triphosphate; Dihydroxyacetone phosphate; Glycerol 3-phosphate; Hydrogen Ion; Isotetracosanoyl-CoA; LPA(a-13:0/0:0); NAD; NADH; PA(a-13:0/i-24:0); PG(a-13:0/i-24:0); PGP(a-13:0/i-24:0); Phosphate; Pyrophosphate; Water

## References
PMID 16678169, PMID 21173190, PMID 22409430, PMID 18238778, PMID 16460752, PMID 24549054, PMID 7772607, PMID 14702039, PMID 17974005